Phenylalanine metabolism in Desulfobacula toluolica (strain DSM 7467 / Tol2)
Subsystem of Path2Models BMID000000142532, a genome-scale metabolic model of Desulfobacula toluolica (strain DSM 7467 / Tol2). It holds 7 reactions and 6 genes.
The model assigns no subsystems; reactions are grouped by the KEGG pathway of their KEGG reaction, so a group may be only a fragment of its pathway. Arrows are two-way because the pipeline did not curate directions.

1. Phenylacetate:CoA ligase (MNXR4073_i), EC 6.2.1.-, 6.2.1.30
   diphosphate(3-) + AMP + phenylacetyl-CoA(4-) ⇌ CoA + ATP + phenylacetate  (intracellular)
   Genes: TOL2_C17500 or TOL2_C18400

2. Phenethylamine:oxygen oxidoreductase (deaminating) (MNXR4149_i), EC 1.4.3.21, 1.4.3.22, 1.4.3.4, 1.4.3.6
   H2O + dioxygen + phenylethylamine ⇌ NH4(+) + hydrogen peroxide + phenylacetaldehyde  (intracellular)
   Genes: TOL2_C26700

3. L-phenylalanine:NAD+ oxidoreductase (deaminating) (MNXR7121_i), EC 1.4.1.20, 1.4.1.9
   H2O + NAD(+) + L-phenylalanine ⇌ H(+) + NADH(2-) + NH4(+) + keto-phenylpyruvate  (intracellular)
   Genes: TOL2_C15100 or TOL2_C31430

4. (S)-3-hydroxyacyl-CoA:NAD+ oxidoreductase (MNXR60328_i), EC 1.1.1.157, 1.1.1.35
   H(+) + NADH(2-) + 3-oxoadipyl-CoA(5-) ⇌ 3-hydroxyadipyl-CoA + NAD(+)  (intracellular)
   Genes: TOL2_C06780

5. L-Phenylalanine:oxygen oxidoreductase (deaminating) (MNXR10200_i), EC 1.4.3.2
   H2O + dioxygen + L-phenylalanine ⇌ NH4(+) + keto-phenylpyruvate + hydrogen peroxide  (intracellular)
   Genes: TOL2_C15100 or TOL2_C31430

6. L-Phenylalanine:2-oxoglutarate aminotransferase (MNXR32168_i), EC 2.6.1.1, 2.6.1.24, 2.6.1.42, 2.6.1.5, 2.6.1.57, 2.6.1.58, 2.6.1.60, 2.6.1.7, 2.6.1.9
   2-oxoglutarate + L-phenylalanine ⇌ keto-phenylpyruvate + L-glutamate  (intracellular)
   Genes: TOL2_C31430 or TOL2_C15100

7. L-phenylalanine:pyruvate aminotransferase (MNXR8072_i), EC 2.6.1.58
   pyruvate + L-phenylalanine ⇌ keto-phenylpyruvate + L-alanine zwitterion  (intracellular)
   Genes: TOL2_C15100 or TOL2_C31430